One subsystem of Path2Models BMID000000141265, a genome-scale metabolic model of Geobacillus sp. (strain Y412MC10): 25 reactions and 33 genes.
The model assigns no subsystems; reactions are grouped by the KEGG pathway of their KEGG reaction, so a group may be only a fragment of its pathway. Arrows are two-way because the pipeline did not curate directions.

- H(+) + oxalatosuccinate(3-) ⇌ CO(2) + 2-oxoglutarate in the intracellular. oxalosuccinate carboxy-lyase (2-oxoglutarate-forming) (EC 1.1.1.41, 1.1.1.42, 4.1.1.-), encoded by GYMC10_4927 or MetaCyc_GH8K_4978_MONOMER.
- 2 H(+) + 2-oxoglutarate + Thiamine diphosphate ⇌ CO(2) + 3-Carboxy-1-hydroxypropyl-ThPP in the intracellular. R00621 (EC 1.2.4.2), encoded by GYMC10_4029 or GYMC10_2124 or GYMC10_2404 or GYMC10_4028.
- [Dihydrolipoyllysine-residue succinyltransferase] S-succinyldihydrolipoyllysine + Thiamine diphosphate ⇌ 3-Carboxy-1-hydroxypropyl-ThPP + Enzyme N6-(lipoyl)lysine in the intracellular. R03316 (EC 1.2.4.2), encoded by GYMC10_4029 or GYMC10_2124 or GYMC10_2404 or GYMC10_4028.
- H(+) + [Dihydrolipoyllysine-residue acetyltransferase] S-acetyldihydrolipoyllysine + Thiamine diphosphate ⇌ 2-Hydroxyethyl-ThPP + Enzyme N6-(lipoyl)lysine in the intracellular. R03270 (EC 1.2.4.1), encoded by GYMC10_2401 or GYMC10_2402 or GYMC10_2124 or GYMC10_2403 or GYMC10_2404 or GYMC10_1000 or GYMC10_1001.
- H(+) + H(+) + pyruvate + Thiamine diphosphate ⇌ CO(2) + 2-Hydroxyethyl-ThPP in the intracellular. pyruvate:thiamin diphosphate acetaldehydetransferase (decarboxylating) (EC 1.2.4.1, 2.2.1.6, 4.1.1.1), encoded by GYMC10_2401 or GYMC10_2402 or GYMC10_5141 or GYMC10_5142 or GYMC10_2124 or GYMC10_2403 or GYMC10_2404 or GYMC10_1000 or GYMC10_1001 or MetaCyc_GH8K_2448_MONOMER.
- H(+) + CO(2) + reduced ferredoxin + acetyl-CoA(4-) ⇌ CoA + oxidized ferredoxin + pyruvate in the intracellular. pyruvate:ferredoxin 2-oxidoreductase (CoA-acetylating) (EC 1.2.7.-, 1.2.7.1), encoded by GYMC10_1000 or GYMC10_1001 or GYMC10_2064 or GYMC10_2124 or GYMC10_2401 or GYMC10_2402 or GYMC10_2403 or GYMC10_2404.
- 2 H(+) + CO(2) + 2 reduced ferredoxin + succinyl-CoA(5-) ⇌ CoA + 2 oxidized ferredoxin + 2-oxoglutarate in the intracellular. 2-oxoglutarate:ferredoxin oxidoreductase (decarboxylating) (EC 1.2.7.3), encoded by GYMC10_2124 or GYMC10_2404 or GYMC10_4028 or GYMC10_4029.
- NAD(+) + isocitrate(3-) ⇌ NADH(2-) + CO(2) + 2-oxoglutarate in the intracellular. Isocitrate:NAD+ oxidoreductase (decarboxylating) (EC 1.1.1.286, 1.1.1.41), encoded by GYMC10_4927.
- CO(2) + ADP + phosphoenolpyruvate ⇌ ATP + oxaloacetate in the intracellular. ATP:oxaloacetate carboxy-lyase (transphosphorylating;phosphoenolpyruvate-forming) (EC 4.1.1.49), encoded by GYMC10_5704.
- H2O + acetyl-CoA(4-) + oxaloacetate ⇌ H(+) + CoA + citrate in the intracellular. acetyl-CoA:oxaloacetate C-acetyltransferase (thioester-hydrolysing) (EC 2.3.3.1, 2.3.3.3, 4.1.3.7), encoded by GYMC10_4928 or MetaCyc_GH8K_4979_MONOMER.
- H2O + cis-aconitate(3-) ⇌ citrate in the intracellular. citrate hydro-lyase (cis-aconitate-forming) (EC 4.2.1.3, 4.2.1.4), encoded by GYMC10_0866 or MetaCyc_GH8K_890_MONOMER.
- CoA + citrate + ATP ⇌ acetyl-CoA(4-) + oxaloacetate + ADP + phosphate in the intracellular. acetyl-CoA:oxaloacetate C-acetyltransferase [(pro-S)-carboxymethyl-forming, ADP-phosphorylating] (EC 2.3.3.8, 4.1.3.6), encoded by GYMC10_4928.
- dihydrolipoylprotein + acetyl-CoA(4-) ⇌ CoA + [Dihydrolipoyllysine-residue acetyltransferase] S-acetyldihydrolipoyllysine in the intracellular. acetyl-CoA:enzyme N6-(dihydrolipoyl)lysine S-acetyltransferase (EC 2.3.1.12), encoded by GYMC10_2403 or GYMC10_2124 or GYMC10_2401 or GYMC10_2402 or GYMC10_2404 or GYMC10_1000 or GYMC10_1001.
- H(+) + NADH(2-) + oxaloacetate ⇌ NAD(+) + (S)-malate in the intracellular. (S)-malate:NAD+ oxidoreductase (EC 1.1.1.299, 1.1.1.37, 1.1.1.38), encoded by GYMC10_4926 or MetaCyc_GH8K_4977_MONOMER.
- H2O + fumarate(2-) ⇌ (S)-malate in the intracellular. (S)-malate hydro-lyase (fumarate-forming) (EC 4.2.1.2), encoded by GYMC10_4922 or GYMC10_6015 or MetaCyc_GH8K_6113_MONOMER.
- H(+) + NADH(2-) + Enzyme N6-(lipoyl)lysine ⇌ dihydrolipoylprotein + NAD(+) in the intracellular. enzyme N6-(dihydrolipoyl)lysine:NAD+ oxidoreductase (EC 1.8.1.4), encoded by GYMC10_2124 or GYMC10_2404 or GYMC10_4028 or GYMC10_4029 or GYMC10_2125 or GYMC10_2126 or GYMC10_2127 or GYMC10_2401 or GYMC10_2402 or GYMC10_2403 or GYMC10_1000 or GYMC10_1001.
- dihydrolipoylprotein + succinyl-CoA(5-) ⇌ CoA + [Dihydrolipoyllysine-residue succinyltransferase] S-succinyldihydrolipoyllysine in the intracellular. succinyl-CoA:enzyme N6-(dihydrolipoyl)lysine S-succinyltransferase (EC 2.3.1.61), encoded by GYMC10_4028 or GYMC10_2124 or GYMC10_2404 or GYMC10_4029.
- H(+) + oxaloacetate + GTP ⇌ CO(2) + GDP(2-) + phosphoenolpyruvate in the intracellular. GTP:oxaloacetate carboxy-lyase (adding GTP;phosphoenolpyruvate-forming) (EC 4.1.1.32), encoded by GYMC10_5704.
- H(+) + CO(2) + phosphoenolpyruvate + IDP ⇌ ITP(3-) + oxaloacetate in the intracellular. ITP:oxaloacetate carboxy-lyase (adding ITP; phosphoenolpyruvate-forming) (EC 4.1.1.32, 4.1.1.49), encoded by GYMC10_5704.
- H(+) + phosphate + IDP + succinyl-CoA(5-) ⇌ CoA + succinate(2-) + ITP(3-) in the intracellular. Succinate:CoA ligase (IDP-forming) (EC 6.2.1.4), encoded by GYMC10_4200 or GYMC10_4201.
- ADP + phosphate + succinyl-CoA(5-) ⇌ CoA + succinate(2-) + ATP in the intracellular. Succinate:CoA ligase (ADP-forming) (EC 6.2.1.4, 6.2.1.5), encoded by GYMC10_4200 or GYMC10_4201.
- H(+) + CoA + succinate(2-) + GTP ⇌ GDP(2-) + phosphate + succinyl-CoA(5-) in the intracellular. Succinate:CoA ligase (GDP-forming) (EC 6.2.1.4), encoded by GYMC10_4200 or GYMC10_4201.
- succinate(2-) + Ubiquinone ⇌ Ubiquinol + fumarate(2-) in the intracellular. Succinate:ubiquinone oxidoreductase (EC 1.3.5.1), encoded by GYMC10_5437 or GYMC10_5438 or GYMC10_5439.
- H(+) + oxalatosuccinate(3-) + NADPH ⇌ NADP(+) + isocitrate(3-) in the intracellular. Isocitrate:NADP+ oxidoreductase (EC 1.1.1.42), encoded by GYMC10_4927.
- H2O + cis-aconitate(3-) ⇌ isocitrate(3-) in the intracellular. isocitrate hydro-lyase (cis-aconitate-forming) (EC 4.2.1.3), encoded by GYMC10_0866.

Subsystem: Citrate cycle (TCA cycle)